AGORA 1.03 Lactobacillus johnsonii NCC 533: Butanoate metabolism
Organism: Lactobacillus johnsonii NCC 533
3 reactions and 2 genes.

1. acetolactate decarboxylase (ACLDC), EC 4.1.1.5
   (S)-2-Acetolactate + H+ -> (R)-Acetoin + CO2  (cytosol)
   Genes: 257314.11.peg.999

2. succinate-semialdehyde dehydrogenase (NAD), reversible (SSALxr)
   H2O + NAD+ + Succinic semialdehyde <-> 2 H+ + NADH + Succinate  (cytosol)
   Genes: 257314.11.peg.1635

3. succinate-semialdehyde dehydrogenase (NADP), reversible (SSALyr)
   H2O + NADP+ + Succinic semialdehyde <-> 2 H+ + NADPH + Succinate  (cytosol)
   Genes: 257314.11.peg.1635